1232444.0 (lanl/friendlyNets): Exchange and demand reactions
Organism: Clostridiales bacterium VE202-15
95 reactions.

Boundary reactions, extracellular space, both ways: H+; Adenosine; Galactose; L-methionine R-oxide; D-Lactate; Na+; L-Malate; Pb; Xylose; L-alanylglycine; Deoxyuridine; ala-L-Thr-L; ala-L-glu-L; Cd2+; Inosine; D-Fructose; Cytidine; Cu2+; L-Leucine; Thymidine; chromate; Cys-Gly; (R)-3-Hydroxybutanoate; Maltose; Gly-Met; Phosphate; L-Methionine; Deoxyadenosine; Uridine; ala-L-asp-L; Deoxycytidine; Gly-Phe; Spermidine; D-Methionine; L-Alanine; Gly-Cys; Deoxyguanosine; Putrescine; Gly-Gln; Deoxyinosine; D-Alanine; Fe2+; Formate; Gly-Tyr; Co2+; L-Methionine S-oxide; Hg2+; Ala-Leu; gly-asp-L; D-Glucose; TRHL; D-Ribose; gly-pro-L; Mg; L-Lactate; Gly-Leu; L-Isoleucine; BIOT; gly-glu-L; Ala-Gln; met-L-ala-L; L-Valine; gly-asn-L; K+; Ala-His; CELB; L-Lysine; tungstate; Ala-Ala; H2O; fe3; O2; CO2.
Boundary reactions, cytosol, leaves the system: Biomass; glycogen(n-1); S-Adenosyl-4-methylthio-2-oxobutanoate.
Boundary reactions, extracellular space, enters the system: Thiamin; Mn2+; Folate; Ornithine; Choline sulfate; Riboflavin; Chorismate; L-Tryptophan; GSH; Zn2+; Ca2+; CoA; BET; 8-Amino-7-oxononanoate; Heme; Cl-; 4-Hydroxybenzoate; 1,2-Diacyl-sn-glycerol dioctadecanoyl.
Boundary reactions, extracellular space, leaves the system: 7-8-Diaminononanoate.